SRR9220806.asm1 (Gibbons-Lab/2021_microbiome_course_data): Methionine Metabolism
Organism: an organism or community that the file does not name
27 reactions and 15 genes.
The model file names no subsystems; reactions are grouped by the subsystem or pathway that their identifiers have in BiGG, VMH, KEGG or MetaCyc, so a group may be only a fragment of its pathway.

1. Acireductone dioxygenase (ARD_1), EC 1.13.11.54
   1,2-Dihydroxy-5-(methylthio)pent-1-en-3-one + O2 -> 4-Methylthio-2-oxobutanoate + Formate + H+  (cytosol)

2. Methionine transaminase (ARAT), EC 2.6.1.5, 2.6.1.57
   4-Methylthio-2-oxobutanoate + L-Glutamate <-> 2-Oxoglutarate + H+ + L-Methionine  (cytosol)
   Genes: k141_14_59

3. Methionine adenosyltransferase (METAT), EC 2.5.1.6
   ATP + H2O + L-Methionine -> S-Adenosyl-L-methionine + Phosphate + Diphosphate  (cytosol)
   Genes: k141_18_517

4. Cytosine 5 methyltransferase (CYTOM), EC 2.1.1.37
   S-Adenosyl-L-methionine + Cytosine <-> 5-Methylcytosine + S-Adenosyl-L-homocysteine + H+  (cytosol)

5. S-adenosylhomocysteine nucleosidase (AHCYSNS), EC 3.2.2.9
   S-Adenosyl-L-homocysteine + H2O -> Adenine + S-Ribosyl-L-homocysteine  (cytosol)
   Genes: k141_14_30

6. S-ribosylhomocysteine cleavage enzyme (RHCCE), EC 4.4.1.21
   S-Ribosyl-L-homocysteine -> 4,5-dihydroxy-2,3-pentanedione + L-Homocysteine  (cytosol)
   Genes: k141_18_580

7. Cystathionine beta synthase (CYSTS), EC 4.2.1.22
   L-Homocysteine + L-Serine -> L-Cystathionine + H2O  (cytosol)
   Genes: k141_18_584

8. Cystathionine g lyase (CYSTGL), EC 4.4.1.1
   L-Cystathionine + H2O -> 2-Oxobutanoate + L-Cysteine + Ammonium  (cytosol)
   Genes: k141_18_361 or k141_18_583

9. Metb1 (rev) (METB1), EC 2.5.1.48
   O Acetyl L homoserine + L-Cysteine <-> Acetate + L-Cystathionine + H+  (cytosol)
   Genes: k141_18_361 or k141_18_583

10. HCYSS2
   Acetate + H+ + L-Homocysteine + Sulfite + Oxidized thioredoxin -> O Acetyl L homoserine + Reduced thioredoxin + Thiosulfate  (cytosol)
   Genes: k141_18_447

11. O acetylhomoserine  thiol  lyase (AHSERL), EC 2.5.1.49
   O Acetyl L homoserine + Methanethiol -> Acetate + H+ + L-Methionine  (cytosol)
   Genes: k141_18_447 or (k141_13_126 and k141_18_584)

12. Methionine g lyase (METGL), EC 4.4.1.11
   H2O + L-Methionine -> 2-Oxobutanoate + Methanethiol + Ammonium  (cytosol)
   Genes: k141_18_447 or k141_18_583

13. MS_1
   L-Homocysteine + 5 Methyltetrahydropteroyltri L glutamate C25H36N8O12 <-> Tetrahydropteroyltri L glutamate C24H34N8O12 + L-Methionine  (cytosol)
   Genes: k141_18_114

14. O acetylhomoserine  thiol  lyase (AHSERL2), EC 2.5.1.49
   O Acetyl L homoserine + Hydrogen sulfide -> Acetate + H+ + L-Homocysteine  (cytosol)
   Genes: k141_13_126 or k141_18_447 or k141_18_583

15. Homocysteine S-methyltransferase (HCYSMT), EC 2.1.1.10
   S-Adenosyl-L-methionine + L-Homocysteine -> S-Adenosyl-L-homocysteine + H+ + L-Methionine  (cytosol)
   Genes: k141_16_88

16. Homocysteine Methyltransferase (HCYSMT2), EC 2.1.1.10
   L-Homocysteine + S-Methyl-L-methionine -> H+ + 2 L-Methionine  (cytosol)

17. Methionine synthase (METS), EC 2.1.1.13
   5-Methyltetrahydrofolate + L-Homocysteine -> H+ + L-Methionine + 5,6,7,8-Tetrahydrofolate  (cytosol)
   Genes: k141_18_263

18. 5 methyltetrahydropteroyltriglutamate homocysteine S methyltransferase (MHPGLUT), EC 2.1.1.14
   L-Homocysteine + 5 Methyltetrahydropteroyltri L glutamate C25H36N8O12 -> Tetrahydropteroyltri L glutamate C24H34N8O12 + L-Methionine  (cytosol)
   Genes: k141_18_263

19. O succinylhomoserine lyase  H2S (SHSL2), EC 2.5.1.-, 2.5.1.48
   Hydrogen sulfide + O-Succinyl-L-homoserine <-> L-Homocysteine + Succinate + H+  (cytosol)
   Genes: k141_18_361 or k141_18_583

20. O-succinylhomoserine lyase (H2S) (SHSL2r), EC 2.5.1.-, 2.5.1.48
   Hydrogen sulfide + O-Succinyl-L-homoserine <-> H+ + L-Homocysteine + Succinate  (cytosol)
   Genes: k141_18_447 or k141_18_583

21. L-methionine-S-oxide reductase (METSOXR1), EC 1.8.4.13, 1.8.4.14
   L-Methionine Sulfoxide + Reduced thioredoxin -> H2O + L-Methionine + Oxidized thioredoxin  (cytosol)

22. L-methionine-R-sulfoxide reductase (METSOXR2), EC 1.8.4.14
   L-methionine-R-sulfoxide + Reduced thioredoxin -> H2O + L-Methionine + Oxidized thioredoxin  (cytosol)

23. Cystathionine b-lyase (CYSTL), EC 4.4.1.8
   L-Cystathionine + H2O -> L-Homocysteine + Ammonium + Pyruvate  (cytosol)
   Genes: k141_11_4 or k141_18_361 or k141_18_413 or k141_18_583

24. O-succinylhomoserine lyase (L-cysteine) (SHSL1), EC 2.5.1.48
   L-Cysteine + O-Succinyl-L-homoserine -> L-Cystathionine + H+ + Succinate  (cytosol)
   Genes: k141_13_126 or k141_18_361 or k141_18_447 or k141_18_583

25. Homoserine O trans acetylase (HSERTA), EC 2.3.1.31
   Acetyl-CoA + L-Homoserine -> O Acetyl L homoserine + CoA  (cytosol)
   Genes: k141_17_43 or k141_18_447

26. Homoserine O-succinyltransferase (HSST), EC 2.3.1.46
   L-Homoserine + Succinyl-CoA -> CoA + O-Succinyl-L-homoserine  (cytosol)
   Genes: k141_17_43

27. O succinylhomoserine lyase  elimination   reversible (SHSL4r), EC 2.5.1.48, 4.2.99.9
   H2O + O-Succinyl-L-homoserine -> 2-Oxobutanoate + H+ + Ammonium + Succinate  (cytosol)
   Genes: k141_18_361 or k141_18_583